One subsystem of Frigoribacterium sp. Leaf164 (dtriadis/ModelSEEDpy), a genome-scale metabolic model of Frigoribacterium sp. Leaf164: 7 reactions and 4 genes.
The model file names no subsystems; reactions are grouped by the subsystem or pathway that their identifiers have in BiGG, VMH, KEGG or MetaCyc, so a group may be only a fragment of its pathway.

- NADP + 5-10-Methylenetetrahydrofolate <-> NADPH + 5-10-Methenyltetrahydrofolate in the cytosol. 5,10-methylenetetrahydrofolate:NADP+ oxidoreductase (EC 1.5.1.5), encoded by ASF82_RS11440.
- H2O + 5-10-Methenyltetrahydrofolate <-> H+ + 10-Formyltetrahydrofolate in the cytosol. 5,10-Methenyltetrahydrofolate 5-hydrolase(decyclizing) (EC 3.5.4.9), encoded by ASF82_RS11440.
- 2 H+ + Tetrahydrofolate + N-Formyl-GAR <-> H2O + 5-10-Methenyltetrahydrofolate + GAR in the cytosol. rxn03005 (EC 2.1.2.2), encoded by ASF82_RS11795.
- H2O + 5-10-Methenyltetrahydrofolate <-> H+ + 5-Formyltetrahydrofolate in the cytosol. S-Aminomethyldihydrolipoylprotein:(6S)-tetrahydrofolate aminomethyltransferase (ammonia-forming) (EC 2.1.2.10), encoded by ASF82_RS11445.
- ATP + 5-Formyltetrahydrofolate -> ADP + Phosphate + 5-10-Methenyltetrahydrofolate in the cytosol. 5-Formyltetrahydrofolate cyclo-ligase (ADP-forming) (EC 6.3.3.2), encoded by ASF82_RS10530.
- NADH + H+ + 5-10-Methylenetetrahydrofolate -> NAD + 5-Methyltetrahydrofolate in the cytosol. 5-methyltetrahydrofolate:NAD+ oxidoreductase (EC 1.5.1.20), no gene assigned.
- NADPH + H+ + Dihydrofolate -> NADP + Tetrahydrofolate in the cytosol. 5,6,7,8-Tetrahydrofolate:NADP+ oxidoreductase (EC 1.5.1.3), no gene assigned.

Subsystem: One carbon pool by folate